Retinol metabolism in Rhizobium leguminosarum bv. trifolii (strain WSM1325)
Subsystem of Path2Models BMID000000141891, a genome-scale metabolic model of Rhizobium leguminosarum bv. trifolii (strain WSM1325). It holds 3 reactions and 7 genes.
The model assigns no subsystems; reactions are grouped by the KEGG pathway of their KEGG reaction, so a group may be only a fragment of its pathway. Arrows are two-way because the pipeline did not curate directions.

1. retinol:NAD+ oxidoreductase (MNXR4592_i), EC 1.1.1.1, 1.1.1.105
   H(+) + NADH(2-) + retinal ⇌ all-trans-retinol + NAD(+)  (intracellular)
   Genes: Rleg_0950 or Rleg_2355 or Rleg_4830
   KEGG R02124

2. retinol: NADP+ oxidoreductase (MNXR4593_i), EC 1.1.1.-, 1.1.1.105, 1.1.1.300
   H(+) + retinal + NADPH ⇌ all-trans-retinol + NADP(+)  (intracellular)
   Genes: Rleg_0950 or Rleg_2355 or Rleg_4830
   KEGG R08379

3. retinyl-palmitate palmitohydrolase (MNXR6164_i), EC 3.1.1.-, 3.1.1.1, 3.1.1.13, 3.1.1.21, 3.1.1.3, 3.1.1.64
   H2O + all-trans-retinyl palmitate ⇌ H(+) + palmitate + all-trans-retinol  (intracellular)
   Genes: MetaCyc_GHX2_5668_MONOMER or MetaCyc_GHX2_5926_MONOMER or MetaCyc_GHX2_3272_MONOMER or MetaCyc_GHX2_771_MONOMER
   KEGG R02368

Genes: Rleg_0950, Rleg_2355, Rleg_4830, MetaCyc_GHX2_5668_MONOMER, MetaCyc_GHX2_5926_MONOMER, MetaCyc_GHX2_3272_MONOMER, MetaCyc_GHX2_771_MONOMER